Pathway: Biosynthesis of amino acids - Pedobacter roseus
KEGG pathway proe01230
Organism: Pedobacter roseus (Prokaryotes > Bacteria > Bacteroidota > Pedobacter)
The steps and any description are KEGG's general ones. This genome's genes are matched to them by orthology.
Class: Pathway map

This map presents a modular architecture of the biosynthesis pathways of twenty amino acids, which may be viewed as consisting of the core part and its extensions. The core part is the KEGG module for conversion of three-carbon compounds from glyceraldehyde-3P to pyruvate, together with the pathways around serine and glycine. This KEGG module is the most conserved one in the KEGG MODULE database and is found in almost all the completely sequenced genomes. The extensions are the pathways containing the reaction modules RM001, RM033, RM032, and RM002 for biosynthesis of branched-chain amino acids (left) and basic amino acids (bottom), and the pathways for biosynthesis of histidine and aromatic amino acids (top right). It is interesting to note that the so-called essential amino acids that cannot be synthesized in human and other organisms generally appear in these extensions. Furthermore, the bottom extension of basic amino acids appears to be most divergent containing multiple pathways for lysine biosynthesis and multiple gene sets for arginine biosynthesis.

Valine/isoleucine biosynthesis, pyruvate => valine / 2-oxobutanoate => isoleucine (module M00019, complete in this genome)
1. Pyruvate => (S)-2-Acetolactate. (S)-2-Acetolactate + CO2 <=> 2 Pyruvate (R00226, EC 2.2.1.6). Catalysed by acetolactate synthase I/II/III large subunit: ilvB (H9L23_17095); acetolactate synthase I/III small subunit: ilvN (H9L23_17100).
2. (S)-2-Acetolactate <=> 3-Hydroxy-3-methyl-2-oxobutanoic acid (R05071, EC 1.1.1.86). Catalysed by ketol-acid reductoisomerase: ilvC (H9L23_17115).
3. 3-Hydroxy-3-methyl-2-oxobutanoic acid => (R)-2,3-Dihydroxy-3-methylbutanoate. (R)-2,3-Dihydroxy-3-methylbutanoate + NADP+ <=> 3-Hydroxy-3-methyl-2-oxobutanoic acid + NADPH + H+ (R04440, EC 1.1.1.86). Catalysed by ketol-acid reductoisomerase: ilvC.
* Alternative to steps 2-3: (S)-2-Acetolactate => (R)-2,3-Dihydroxy-3-methylbutanoate. (R)-2,3-Dihydroxy-3-methylbutanoate + NADP+ <=> (S)-2-Acetolactate + NADPH + H+ (R04439, EC 1.1.1.86). Catalysed by ketol-acid reductoisomerase: ilvC.
4. (R)-2,3-Dihydroxy-3-methylbutanoate => 3-Methyl-2-oxobutanoic acid. (R)-2,3-Dihydroxy-3-methylbutanoate <=> 3-Methyl-2-oxobutanoic acid + H2O (R04441, EC 4.2.1.9). Catalysed by dihydroxy-acid dehydratase: ilvD (H9L23_17085).
5. 3-Methyl-2-oxobutanoic acid <=> L-Valine. L-Valine + 2-Oxoglutarate <=> 3-Methyl-2-oxobutanoic acid + L-Glutamate (R01214, EC 2.6.1.42). Catalysed by branched-chain amino acid aminotransferase: H9L23_15755, ilvE (H9L23_17075), H9L23_23640.
6. New starting compound: 2-Oxobutanoate => (S)-2-Aceto-2-hydroxybutanoate. Pyruvate + 2-Oxobutanoate <=> (S)-2-Aceto-2-hydroxybutanoate + CO2 (R08648, EC 2.2.1.6). Catalysed by acetolactate synthase I/II/III large subunit: ilvB; acetolactate synthase I/III small subunit: ilvN.
7. (S)-2-Aceto-2-hydroxybutanoate <=> (R)-3-Hydroxy-3-methyl-2-oxopentanoate (R05069, EC 1.1.1.86). Catalysed by ketol-acid reductoisomerase: ilvC.
8. (R)-3-Hydroxy-3-methyl-2-oxopentanoate => (R)-2,3-Dihydroxy-3-methylpentanoate. (R)-2,3-Dihydroxy-3-methylpentanoate + NADP+ <=> (R)-3-Hydroxy-3-methyl-2-oxopentanoate + NADPH + H+ (R05068, EC 1.1.1.86). Catalysed by ketol-acid reductoisomerase: ilvC.
9. (R)-2,3-Dihydroxy-3-methylpentanoate => (S)-3-Methyl-2-oxopentanoic acid. (R)-2,3-Dihydroxy-3-methylpentanoate <=> (S)-3-Methyl-2-oxopentanoic acid + H2O (R05070, EC 4.2.1.9). Catalysed by dihydroxy-acid dehydratase: ilvD.
10. (S)-3-Methyl-2-oxopentanoic acid <=> L-Isoleucine. L-Isoleucine + 2-Oxoglutarate <=> (S)-3-Methyl-2-oxopentanoic acid + L-Glutamate (R02199, EC 2.6.1.42). Catalysed by branched-chain amino acid aminotransferase: H9L23_15755, ilvE, H9L23_23640.

Histidine biosynthesis, PRPP => histidine (module M00026, complete in this genome)
1. 5-Phospho-alpha-D-ribose 1-diphosphate => 1-(5-Phospho-D-ribosyl)-ATP. 1-(5-Phospho-D-ribosyl)-ATP + Diphosphate <=> ATP + 5-Phospho-alpha-D-ribose 1-diphosphate (R01071, EC 2.4.2.17). Catalysed by ATP phosphoribosyltransferase: H9L23_04550.
2. 1-(5-Phospho-D-ribosyl)-ATP => Phosphoribosyl-AMP. 1-(5-Phospho-D-ribosyl)-ATP + H2O <=> Phosphoribosyl-AMP + Diphosphate (R04035, EC 3.6.1.31). Catalysed by phosphoribosyl-AMP cyclohydrolase / phosphoribosyl-ATP pyrophosphohydrolase: H9L23_04510.
3. Phosphoribosyl-AMP => 5-(5-Phospho-D-ribosylaminoformimino)-1-(5-phosphoribosyl)-imidazole-4-carboxamide. Phosphoribosyl-AMP + H2O <=> 5-(5-Phospho-D-ribosylaminoformimino)-1-(5-phosphoribosyl)-imidazole-4-carboxamide (R04037, EC 3.5.4.19). Catalysed by phosphoribosyl-AMP cyclohydrolase / phosphoribosyl-ATP pyrophosphohydrolase: H9L23_04510.
4. 5-(5-Phospho-D-ribosylaminoformimino)-1-(5-phosphoribosyl)-imidazole-4-carboxamide <=> N-(5'-Phospho-D-1'-ribulosylformimino)-5-amino-1-(5''-phospho-D-ribosyl)-4-imidazolecarboxamide (R04640, EC 5.3.1.16). Catalysed by phosphoribosylformimino-5-aminoimidazole carboxamide ribotide isomerase: hisA (H9L23_04520).
5. N-(5'-Phospho-D-1'-ribulosylformimino)-5-amino-1-(5''-phospho-D-ribosyl)-4-imidazolecarboxamide => D-erythro-1-(Imidazol-4-yl)glycerol 3-phosphate. N-(5'-Phospho-D-1'-ribulosylformimino)-5-amino-1-(5''-phospho-D-ribosyl)-4-imidazolecarboxamide + L-Glutamine <=> D-erythro-1-(Imidazol-4-yl)glycerol 3-phosphate + 1-(5'-Phosphoribosyl)-5-amino-4-imidazolecarboxamide + L-Glutamate (R04558, EC 4.3.2.10). Catalysed by imidazole glycerol-phosphate synthase subunit HisF: hisF (H9L23_04515); imidazole glycerol-phosphate synthase subunit HisH: hisH (H9L23_04525).
6. D-erythro-1-(Imidazol-4-yl)glycerol 3-phosphate => 3-(Imidazol-4-yl)-2-oxopropyl phosphate. D-erythro-1-(Imidazol-4-yl)glycerol 3-phosphate <=> 3-(Imidazol-4-yl)-2-oxopropyl phosphate + H2O (R03457, EC 4.2.1.19). Catalysed by imidazoleglycerol-phosphate dehydratase / histidinol-phosphatase: hisB (H9L23_04535).
7. 3-(Imidazol-4-yl)-2-oxopropyl phosphate => L-Histidinol phosphate. L-Histidinol phosphate + 2-Oxoglutarate <=> 3-(Imidazol-4-yl)-2-oxopropyl phosphate + L-Glutamate (R03243, EC 2.6.1.9). Catalysed by histidinol-phosphate aminotransferase: hisC (H9L23_04540).
8. L-Histidinol phosphate => L-Histidinol. L-Histidinol phosphate + H2O <=> L-Histidinol + Orthophosphate (R03013, EC 3.1.3.15). Catalysed by imidazoleglycerol-phosphate dehydratase / histidinol-phosphatase: hisB.
9. L-Histidinol => L-Histidinal. L-Histidinol + NAD+ <=> L-Histidinal + NADH + H+ (R03012, EC 1.1.1.23). Catalysed by histidinol dehydrogenase: hisD (H9L23_04545).
10. L-Histidinal => L-Histidine. L-Histidinal + H2O + NAD+ <=> L-Histidine + NADH + H+ (R01163, EC 1.1.1.23). Catalysed by histidinol dehydrogenase: hisD.

Tryptophan biosynthesis, chorismate => tryptophan (module M00023, complete in this genome)
1. Chorismate => Anthranilate. Chorismate + Ammonia <=> Anthranilate + Pyruvate + H2O (R00985, EC 4.1.3.27). Catalysed by anthranilate synthase component I: H9L23_23865; anthranilate synthase component II: H9L23_23870. Alternatively: Chorismate + L-Glutamine <=> Anthranilate + Pyruvate + L-Glutamate (R00986, EC 4.1.3.27). Catalysed by anthranilate synthase component I: H9L23_23865; anthranilate synthase component II: H9L23_23870.
2. Anthranilate => N-(5-Phospho-D-ribosyl)anthranilate. N-(5-Phospho-D-ribosyl)anthranilate + Diphosphate <=> Anthranilate + 5-Phospho-alpha-D-ribose 1-diphosphate (R01073, EC 2.4.2.18). Catalysed by anthranilate phosphoribosyltransferase: trpD (H9L23_05940).
3. N-(5-Phospho-D-ribosyl)anthranilate <=> 1-(2-Carboxyphenylamino)-1-deoxy-D-ribulose 5-phosphate (R03509, EC 5.3.1.24). Catalysed by phosphoribosylanthranilate isomerase: H9L23_05945.
4. 1-(2-Carboxyphenylamino)-1-deoxy-D-ribulose 5-phosphate => Indoleglycerol phosphate. 1-(2-Carboxyphenylamino)-1-deoxy-D-ribulose 5-phosphate <=> Indoleglycerol phosphate + CO2 + H2O (R03508, EC 4.1.1.48). Catalysed by indole-3-glycerol phosphate synthase: trpC (H9L23_23875).
5. Indoleglycerol phosphate => L-Tryptophan. L-Serine + Indoleglycerol phosphate <=> L-Tryptophan + D-Glyceraldehyde 3-phosphate + H2O (R02722, EC 4.2.1.20). Catalysed by tryptophan synthase alpha chain: H9L23_05955; tryptophan synthase beta chain: trpB (H9L23_05950).

Glycolysis, core module involving three-carbon compounds (module M00002, complete in this genome)
1. Glycerone phosphate <=> D-Glyceraldehyde 3-phosphate. D-Glyceraldehyde 3-phosphate <=> Glycerone phosphate (R01015, EC 5.3.1.1). Catalysed by triosephosphate isomerase (TIM): H9L23_13005.
2. D-Glyceraldehyde 3-phosphate <=> 3-Phospho-D-glyceroyl phosphate. D-Glyceraldehyde 3-phosphate + Orthophosphate + NAD+ <=> 3-Phospho-D-glyceroyl phosphate + NADH + H+ (R01061, EC 1.2.1.12). Catalysed by glyceraldehyde 3-phosphate dehydrogenase (phosphorylating): gap (H9L23_02780), gap (H9L23_03105).
3. 3-Phospho-D-glyceroyl phosphate <=> 3-Phospho-D-glycerate. ATP + 3-Phospho-D-glycerate <=> ADP + 3-Phospho-D-glyceroyl phosphate (R01512, EC 2.7.2.3). Catalysed by phosphoglycerate kinase: H9L23_02800.
4. 3-Phospho-D-glycerate <=> 2-Phospho-D-glycerate. 2-Phospho-D-glycerate <=> 3-Phospho-D-glycerate (R01518, EC 5.4.2.11, 5.4.2.12). Catalysed by 2,3-bisphosphoglycerate-dependent phosphoglycerate mutase: gpmA (H9L23_17995); 2,3-bisphosphoglycerate-independent phosphoglycerate mutase: H9L23_15645.
5. 2-Phospho-D-glycerate <=> Phosphoenolpyruvate. 2-Phospho-D-glycerate <=> Phosphoenolpyruvate + H2O (R00658, EC 4.2.1.11). Catalysed by enolase 1/2/3: eno (H9L23_00605), eno (H9L23_16730).
6. Phosphoenolpyruvate => Pyruvate. ATP + Pyruvate <=> ADP + Phosphoenolpyruvate (R00200, EC 2.7.1.40). Catalysed by pyruvate kinase: pyk (H9L23_19915).

Threonine biosynthesis, aspartate => homoserine => threonine (module M00018, complete in this genome)
1. L-Aspartate => 4-Phospho-L-aspartate. ATP + L-Aspartate <=> ADP + 4-Phospho-L-aspartate (R00480, EC 2.7.2.4). Catalysed by aspartate kinase: H9L23_07290, H9L23_09030; bifunctional aspartokinase / homoserine dehydrogenase 1: thrA (H9L23_24540).
2. 4-Phospho-L-aspartate => L-Aspartate 4-semialdehyde. L-Aspartate 4-semialdehyde + Orthophosphate + NADP+ <=> 4-Phospho-L-aspartate + NADPH + H+ (R02291, EC 1.2.1.11). Catalysed by aspartate-semialdehyde dehydrogenase: H9L23_16685.
3. L-Aspartate 4-semialdehyde => L-Homoserine. L-Homoserine + NAD+ <=> L-Aspartate 4-semialdehyde + NADH + H+ (R01773, EC 1.1.1.3). Catalysed by homoserine dehydrogenase: H9L23_09155; bifunctional aspartokinase / homoserine dehydrogenase 1: thrA. Alternatively: L-Homoserine + NADP+ <=> L-Aspartate 4-semialdehyde + NADPH + H+ (R01775, EC 1.1.1.3). Catalysed by homoserine dehydrogenase: H9L23_09155; bifunctional aspartokinase / homoserine dehydrogenase 1: thrA.
4. L-Homoserine => O-Phospho-L-homoserine. ATP + L-Homoserine <=> ADP + O-Phospho-L-homoserine (R01771, EC 2.7.1.39). Catalysed by homoserine kinase: H9L23_24530.
5. O-Phospho-L-homoserine => L-Threonine. O-Phospho-L-homoserine + H2O <=> L-Threonine + Orthophosphate (R01466, EC 4.2.3.1). Catalysed by threonine synthase: thrC (H9L23_24525).

Pentose phosphate pathway, non-oxidative phase, fructose-6P => ribose-5P (module M00007, complete in this genome)
1. D-Fructose 6-phosphate + D-Glyceraldehyde 3-phosphate <=> D-Erythrose 4-phosphate + D-Xylulose 5-phosphate (R01067, EC 2.2.1.1). Catalysed by transketolase: H9L23_16380, H9L23_16385.
2. D-Erythrose 4-phosphate + D-Fructose 6-phosphate <=> Sedoheptulose 7-phosphate + D-Glyceraldehyde 3-phosphate. Sedoheptulose 7-phosphate + D-Glyceraldehyde 3-phosphate <=> D-Erythrose 4-phosphate + D-Fructose 6-phosphate (R08575, EC 2.2.1.2). Catalysed by transaldolase: fsa (H9L23_10505).
3. Sedoheptulose 7-phosphate + D-Glyceraldehyde 3-phosphate <=> D-Ribose 5-phosphate + D-Xylulose 5-phosphate (R01641, EC 2.2.1.1). Catalysed by transketolase: H9L23_16380, H9L23_16385.
4. D-Xylulose 5-phosphate <=> D-Ribulose 5-phosphate. D-Ribulose 5-phosphate <=> D-Xylulose 5-phosphate (R01529, EC 5.1.3.1). Catalysed by ribulose-phosphate 3-epimerase: H9L23_11060.
5. D-Ribulose 5-phosphate <=> D-Ribose 5-phosphate. D-Ribose 5-phosphate <=> D-Ribulose 5-phosphate (R01056, EC 5.3.1.6). Catalysed by ribose 5-phosphate isomerase A: rpiA (H9L23_17525); ribose 5-phosphate isomerase B: rpiB (H9L23_19625).

Formaldehyde assimilation, ribulose monophosphate pathway (module M00345, complete in this genome)
1. D-Ribulose 5-phosphate + Formaldehyde <=> D-arabino-Hex-3-ulose 6-phosphate (R05338, EC 4.1.2.43). Catalysed by 3-hexulose-6-phosphate synthase: H9L23_01690.
2. D-arabino-Hex-3-ulose 6-phosphate <=> D-Fructose 6-phosphate (R05339, EC 5.3.1.27). Catalysed by 6-phospho-3-hexuloisomerase: hxlB (H9L23_01685).
3. D-Fructose 6-phosphate <=> D-Fructose 1,6-bisphosphate. ATP + D-Fructose 6-phosphate <=> ADP + D-Fructose 1,6-bisphosphate (R00756, EC 2.7.1.11). Catalysed by 6-phosphofructokinase 1: pfkA (H9L23_03115), pfkA (H9L23_22005).
4. D-Fructose 1,6-bisphosphate <=> D-Glyceraldehyde 3-phosphate. D-Fructose 1,6-bisphosphate <=> Glycerone phosphate + D-Glyceraldehyde 3-phosphate (R01068, EC 4.1.2.13). Catalysed by fructose-bisphosphate aldolase, class II: fbaA (H9L23_14335).

Citrate cycle, first carbon oxidation, oxaloacetate => 2-oxoglutarate (module M00010, complete in this genome)
1. Oxaloacetate + Acetyl-CoA => Citrate. Citrate + CoA <=> Acetyl-CoA + H2O + Oxaloacetate (R00351, EC 2.3.3.1). Catalysed by citrate synthase: H9L23_09925.
2. Citrate => Isocitrate. Citrate <=> cis-Aconitate + H2O (R01325, EC 4.2.1.3). Catalysed by aconitate hydratase: H9L23_17715. Then: Isocitrate <=> cis-Aconitate + H2O (R01900, EC 4.2.1.3). Catalysed by aconitate hydratase: H9L23_17715. Alternatively: Citrate <=> Isocitrate (R01324, EC 4.2.1.3). Catalysed by aconitate hydratase: H9L23_17715.
3. Isocitrate => 2-Oxoglutarate. Isocitrate + NADP+ <=> Oxalosuccinate + NADPH + H+ (R01899, EC 1.1.1.42). Catalysed by isocitrate dehydrogenase: H9L23_03275. Then: Oxalosuccinate <=> 2-Oxoglutarate + CO2 (R00268, EC 1.1.1.42). Catalysed by isocitrate dehydrogenase: H9L23_03275. Alternatively: Isocitrate + NADP+ <=> 2-Oxoglutarate + CO2 + NADPH + H+ (R00267, EC 1.1.1.42). Catalysed by isocitrate dehydrogenase: H9L23_03275.

Proline biosynthesis, glutamate => proline (module M00015, complete in this genome)
1. L-Glutamate => L-Glutamyl 5-phosphate. ATP + L-Glutamate <=> ADP + L-Glutamyl 5-phosphate (R00239, EC 2.7.2.11). Catalysed by glutamate 5-kinase: proB (H9L23_21900).
2. L-Glutamyl 5-phosphate => L-Glutamate 5-semialdehyde. L-Glutamate 5-semialdehyde + Orthophosphate + NADP+ <=> L-Glutamyl 5-phosphate + NADPH + H+ (R03313, EC 1.2.1.41). Catalysed by glutamate-5-semialdehyde dehydrogenase: H9L23_21895.
3. L-Glutamate 5-semialdehyde => (S)-1-Pyrroline-5-carboxylate. L-Glutamate 5-semialdehyde <=> (S)-1-Pyrroline-5-carboxylate + H2O (R03314). Non-enzymatic.
4. (S)-1-Pyrroline-5-carboxylate => L-Proline. L-Proline + NADP+ <=> (S)-1-Pyrroline-5-carboxylate + NADPH + H+ (R01251, EC 1.5.1.2). Catalysed by pyrroline-5-carboxylate reductase: proC (H9L23_19730).

Cysteine biosynthesis, serine => cysteine (module M00021, complete in this genome)
1. L-Serine => O-Acetyl-L-serine. L-Serine + Acetyl-CoA <=> O-Acetyl-L-serine + CoA (R00586, EC 2.3.1.30). Catalysed by serine O-acetyltransferase: H9L23_11770.
2. O-Acetyl-L-serine + Hydrogen sulfide => L-Cysteine. O-Acetyl-L-serine + Hydrogen sulfide <=> L-Cysteine + Acetate (R00897, EC 2.5.1.47). Catalysed by cysteine synthase: H9L23_14515.

Cysteine biosynthesis, homocysteine + serine => cysteine (module M00338, complete in this genome)
1. L-Serine + L-Homocysteine => L-Cystathionine. L-Serine + L-Homocysteine <=> L-Cystathionine + H2O (R01290, EC 4.2.1.22). Catalysed by cystathionine beta-synthase: H9L23_05285.
2. L-Cystathionine => L-Cysteine. L-Cystathionine + H2O <=> L-Cysteine + Ammonia + 2-Oxobutanoate (R01001, EC 4.4.1.1). Catalysed by cystathionine gamma-lyase: H9L23_07405.

Lysine biosynthesis, succinyl-DAP pathway, aspartate => lysine (module M00016, partly present)
1. L-Aspartate => 4-Phospho-L-aspartate. Reaction R00480 (H9L23_07290, H9L23_09030, thrA), as in step 1 of module M00018.
2. 4-Phospho-L-aspartate => L-Aspartate 4-semialdehyde. Reaction R02291 (H9L23_16685), as in step 2 of module M00018.
3. L-Aspartate 4-semialdehyde => (2S,4S)-4-Hydroxy-2,3,4,5-tetrahydrodipicolinate. L-Aspartate 4-semialdehyde + Pyruvate <=> (2S,4S)-4-Hydroxy-2,3,4,5-tetrahydrodipicolinate + H2O (R10147, EC 4.3.3.7). Catalysed by 4-hydroxy-tetrahydrodipicolinate synthase: H9L23_02930, H9L23_10150.
4. (2S,4S)-4-Hydroxy-2,3,4,5-tetrahydrodipicolinate => 2,3,4,5-Tetrahydrodipicolinate. 2,3,4,5-Tetrahydrodipicolinate + NAD+ + H2O <=> (2S,4S)-4-Hydroxy-2,3,4,5-tetrahydrodipicolinate + NADH + H+ (R04198, EC 1.17.1.8). Catalysed by 4-hydroxy-tetrahydrodipicolinate reductase: dapB (H9L23_16945). Alternatively: 2,3,4,5-Tetrahydrodipicolinate + NADP+ + H2O <=> (2S,4S)-4-Hydroxy-2,3,4,5-tetrahydrodipicolinate + NADPH + H+ (R04199, EC 1.17.1.8). Catalysed by 4-hydroxy-tetrahydrodipicolinate reductase: dapB.
5. 2,3,4,5-Tetrahydrodipicolinate => N-Succinyl-2-L-amino-6-oxoheptanedioate. Succinyl-CoA + 2,3,4,5-Tetrahydrodipicolinate + H2O <=> CoA + N-Succinyl-2-L-amino-6-oxoheptanedioate (R04365, EC 2.3.1.117). Catalysed by 2,3,4,5-tetrahydropyridine-2,6-dicarboxylate N-succinyltransferase: H9L23_03905.
6. N-Succinyl-2-L-amino-6-oxoheptanedioate => N-Succinyl-LL-2,6-diaminoheptanedioate. N-Succinyl-LL-2,6-diaminoheptanedioate + 2-Oxoglutarate <=> N-Succinyl-2-L-amino-6-oxoheptanedioate + L-Glutamate (R04475, EC 2.6.1.17). Catalysed by acetylornithine/N-succinyldiaminopimelate aminotransferase: H9L23_19755.
7. N-Succinyl-LL-2,6-diaminoheptanedioate => LL-2,6-Diaminoheptanedioate. Reaction R02734. No gene is listed for this step.
8. LL-2,6-Diaminoheptanedioate <=> meso-2,6-Diaminoheptanedioate (R02735, EC 5.1.1.7). Catalysed by diaminopimelate epimerase: H9L23_24010.
9. meso-2,6-Diaminoheptanedioate => L-Lysine. meso-2,6-Diaminoheptanedioate <=> L-Lysine + CO2 (R00451, EC 4.1.1.20). Catalysed by diaminopimelate decarboxylase: lysA (H9L23_09040), H9L23_24050.

Methionine biosynthesis, aspartate => homoserine => methionine (module M00017, partly present)
1. L-Aspartate => 4-Phospho-L-aspartate. Reaction R00480 (H9L23_07290, H9L23_09030, thrA), as in step 1 of module M00018.
2. 4-Phospho-L-aspartate => L-Aspartate 4-semialdehyde. Reaction R02291 (H9L23_16685), as in step 2 of module M00018.
3. L-Aspartate 4-semialdehyde => L-Homoserine. Reaction R01773 (H9L23_09155, thrA), as in step 3 of module M00018. Alternatively: Reaction R01775 (H9L23_09155, thrA), as in step 3 of module M00018.
4. L-Homoserine => O-Succinyl-L-homoserine. Succinyl-CoA + L-Homoserine <=> CoA + O-Succinyl-L-homoserine (R01777, EC 2.3.1.46). Catalysed by homoserine O-acetyltransferase/O-succinyltransferase: metX (H9L23_09160).
5. O-Succinyl-L-homoserine => L-Cystathionine. O-Succinyl-L-homoserine + L-Cysteine <=> L-Cystathionine + Succinate (R03260, EC 2.5.1.48). Catalysed by cystathionine gamma-synthase: H9L23_09175.
6. From the product of step 3: L-Homoserine => O-Phospho-L-homoserine. Reaction R01771 (H9L23_24530), as in step 4 of module M00018.
7. O-Phospho-L-homoserine => L-Cystathionine. Reaction R13363. No gene is listed for this step.
8. L-Cystathionine => L-Homocysteine. Reaction R01286. No gene is listed for this step.
9. L-Homocysteine => L-Methionine. 5-Methyltetrahydropteroyltri-L-glutamate + L-Homocysteine <=> Tetrahydropteroyltri-L-glutamate + L-Methionine (R04405, EC 2.1.1.14). Catalysed by 5-methyltetrahydropteroyltriglutamate--homocysteine methyltransferase: metE (H9L23_22095).

Arginine biosynthesis, glutamate => acetylcitrulline => arginine (module M00845, partly present)
1. L-Glutamate => N-Acetyl-L-glutamate. Reaction R00259. No gene is listed for this step.
2. N-Acetyl-L-glutamate => N-Acetyl-L-glutamate 5-phosphate. ATP + N-Acetyl-L-glutamate <=> ADP + N-Acetyl-L-glutamate 5-phosphate (R02649, EC 2.7.2.8). Catalysed by acetylglutamate kinase: argB (H9L23_19735).
3. N-Acetyl-L-glutamate 5-phosphate => N-Acetyl-L-glutamate 5-semialdehyde. N-Acetyl-L-glutamate 5-semialdehyde + Orthophosphate + NADP+ <=> N-Acetyl-L-glutamate 5-phosphate + NADPH + H+ (R03443, EC 1.2.1.38). Catalysed by N-acetyl-gamma-glutamyl-phosphate reductase: H9L23_19765.
4. N-Acetyl-L-glutamate 5-semialdehyde => N-Acetylornithine. N-Acetylornithine + 2-Oxoglutarate <=> N-Acetyl-L-glutamate 5-semialdehyde + L-Glutamate (R02283, EC 2.6.1.11). Catalysed by acetylornithine/N-succinyldiaminopimelate aminotransferase: H9L23_19755.
5. N-Acetylornithine + Carbamoyl phosphate => N-Acetyl-L-citrulline. Reaction R07245. No gene is listed for this step.
6. N-Acetyl-L-citrulline => L-Citrulline. N-Acetyl-L-citrulline + H2O <=> Acetate + L-Citrulline (R09107, EC 3.5.1.16). Catalysed by acetylornithine deacetylase: H9L23_00225, H9L23_19725.
7. L-Citrulline + L-Aspartate => N-(L-Arginino)succinate. ATP + L-Citrulline + L-Aspartate <=> AMP + Diphosphate + N-(L-Arginino)succinate (R01954, EC 6.3.4.5). Catalysed by argininosuccinate synthase: argG (H9L23_19780).
8. N-(L-Arginino)succinate => L-Arginine + Fumarate. N-(L-Arginino)succinate <=> Fumarate + L-Arginine (R01086, EC 4.3.2.1). Catalysed by argininosuccinate lyase: argH (H9L23_19710).

Shikimate pathway, phosphoenolpyruvate + erythrose-4P => chorismate (module M00022, partly present)
1. Phosphoenolpyruvate + D-Erythrose 4-phosphate => 2-Dehydro-3-deoxy-D-arabino-heptonate 7-phosphate. Reaction R01826. No gene is listed for this step.
2. 2-Dehydro-3-deoxy-D-arabino-heptonate 7-phosphate => 3-Dehydroquinate. 2-Dehydro-3-deoxy-D-arabino-heptonate 7-phosphate <=> 3-Dehydroquinate + Orthophosphate (R03083, EC 4.2.3.4). Catalysed by 3-dehydroquinate synthase: H9L23_05485, aroB (H9L23_13585).
3. 3-Dehydroquinate => 3-Dehydroshikimate. 3-Dehydroquinate <=> 3-Dehydroshikimate + H2O (R03084, EC 4.2.1.10). Catalysed by 3-dehydroquinate dehydratase I: H9L23_07635; 3-dehydroquinate dehydratase II: aroQ (H9L23_09715).
4. 3-Dehydroshikimate => Shikimate. Reaction R02413. No gene is listed for this step.
5. Shikimate => Shikimate 3-phosphate. ATP + Shikimate <=> ADP + Shikimate 3-phosphate (R02412, EC 2.7.1.71). Catalysed by shikimate kinase: H9L23_26265.
6. Shikimate 3-phosphate => 5-O-(1-Carboxyvinyl)-3-phosphoshikimate. Phosphoenolpyruvate + Shikimate 3-phosphate <=> Orthophosphate + 5-O-(1-Carboxyvinyl)-3-phosphoshikimate (R03460, EC 2.5.1.19). Catalysed by 3-phosphoshikimate 1-carboxyvinyltransferase: aroA (H9L23_13605).
7. 5-O-(1-Carboxyvinyl)-3-phosphoshikimate => Chorismate. 5-O-(1-Carboxyvinyl)-3-phosphoshikimate <=> Chorismate + Orthophosphate (R01714, EC 4.2.3.5). Catalysed by chorismate synthase: aroC (H9L23_13610).

Phenylalanine biosynthesis, chorismate => phenylpyruvate => phenylalanine (module M00024, partly present)
1. Chorismate <=> Prephenate (R01715, EC 5.4.99.5). Catalysed by chorismate mutase: H9L23_13600.
2. Prephenate => Phenylpyruvate. Prephenate <=> Phenylpyruvate + H2O + CO2 (R01373, EC 4.2.1.51). Catalysed by prephenate dehydratase: H9L23_13595.
3. Phenylpyruvate => L-Phenylalanine. L-Phenylalanine + 2-Oxoglutarate <=> Phenylpyruvate + L-Glutamate (R00694, EC 2.6.1.1, 2.6.1.9). Catalysed by aspartate aminotransferase: H9L23_08740, H9L23_13640, H9L23_19695; histidinol-phosphate aminotransferase: hisC.

Tyrosine biosynthesis, chorismate => HPP => tyrosine (module M00025, partly present)
1. Chorismate => Prephenate. Reaction R01715 (H9L23_13600), as in step 1 of module M00024.
2. Prephenate => 3-(4-Hydroxyphenyl)pyruvate. Prephenate + NADP+ <=> 3-(4-Hydroxyphenyl)pyruvate + CO2 + NADPH + H+ (R01730, EC 1.3.1.13). Catalysed by prephenate dehydrogenase (NADP+): H9L23_18290.
3. 3-(4-Hydroxyphenyl)pyruvate => L-Tyrosine. L-Tyrosine + 2-Oxoglutarate <=> 3-(4-Hydroxyphenyl)pyruvate + L-Glutamate (R00734, EC 2.6.1.1, 2.6.1.9). Catalysed by aspartate aminotransferase: H9L23_08740, H9L23_13640, H9L23_19695; histidinol-phosphate aminotransferase: hisC.

Isoleucine biosynthesis, pyruvate => 2-oxobutanoate (module M00535, partly present)
1. Pyruvate => (R)-2-Methylmalate. Reaction R07399. No gene is listed for this step.
2. (R)-2-Methylmalate => 2-Methylmaleate. (R)-2-Methylmalate <=> 2-Methylmaleate + H2O (R03896, EC 4.2.1.35). Catalysed by 3-isopropylmalate/(R)-2-methylmalate dehydratase large subunit: leuC (H9L23_17120); 3-isopropylmalate/(R)-2-methylmalate dehydratase small subunit: leuD (H9L23_17130).
3. 2-Methylmaleate => D-erythro-3-Methylmalate. 2-Methylmaleate + H2O <=> D-erythro-3-Methylmalate (R03898, EC 4.2.1.35). Catalysed by 3-isopropylmalate/(R)-2-methylmalate dehydratase large subunit: leuC; 3-isopropylmalate/(R)-2-methylmalate dehydratase small subunit: leuD.
4. D-erythro-3-Methylmalate => 2-Oxobutanoate. 2-Oxobutanoate + CO2 + NADH + H+ <=> D-erythro-3-Methylmalate + NAD+ (R00994, EC 1.1.1.85). Catalysed by 3-isopropylmalate dehydrogenase: leuB (H9L23_17140).

Serine biosynthesis, glycerate-3P => serine (module M00020, partly present)
1. 3-Phospho-D-glycerate <=> 3-Phosphonooxypyruvate. 3-Phospho-D-glycerate + NAD+ <=> 3-Phosphonooxypyruvate + NADH + H+ (R01513, EC 1.1.1.95). Catalysed by D-3-phosphoglycerate dehydrogenase / 2-oxoglutarate reductase: H9L23_11045, H9L23_20275, H9L23_23625, H9L23_24185.
2. 3-Phosphonooxypyruvate <=> O-Phospho-L-serine. O-Phospho-L-serine + 2-Oxoglutarate <=> 3-Phosphonooxypyruvate + L-Glutamate (R04173, EC 2.6.1.52). Catalysed by phosphoserine aminotransferase: serC (H9L23_04885), serC (H9L23_11050).
3. O-Phospho-L-serine => L-Serine. Reaction R00582. No gene is listed for this step.

Further reactions
* L-Threonine => 2-Oxobutanoate. L-Threonine <=> 2-Oxobutanoate + Ammonia (R00996, EC 4.3.1.19). Catalysed by threonine dehydratase: ilvA (H9L23_17150).
* L-Methionine => S-Adenosyl-L-methionine. Orthophosphate + Diphosphate + S-Adenosyl-L-methionine <=> ATP + L-Methionine + H2O (R00177, EC 2.5.1.6). Catalysed by S-adenosylmethionine synthetase: H9L23_23350.
* N-Acetylornithine => L-Ornithine. N-Acetylornithine + H2O <=> Acetate + L-Ornithine (R00669, EC 3.5.1.16). Catalysed by acetylornithine deacetylase: H9L23_00225, H9L23_19725.
* L-Arogenate => L-Phenylalanine. L-Arogenate <=> L-Phenylalanine + H2O + CO2 (R00691, EC 4.2.1.51). Catalysed by prephenate dehydratase: H9L23_13595.
* D-Ribose 5-phosphate => 5-Phospho-alpha-D-ribose 1-diphosphate. ATP + D-Ribose 5-phosphate <=> AMP + 5-Phospho-alpha-D-ribose 1-diphosphate (R01049, EC 2.7.6.1). Catalysed by ribose-phosphate pyrophosphokinase: H9L23_04620, H9L23_25720.
* 3-Methyl-2-oxobutanoic acid => alpha-Isopropylmalate. alpha-Isopropylmalate + CoA <=> Acetyl-CoA + 3-Methyl-2-oxobutanoic acid + H2O (R01213, EC 2.3.3.13). Catalysed by 2-isopropylmalate synthase: H9L23_17145.
* alpha-Isopropylmalate => (2R,3S)-3-Isopropylmalate. (2R,3S)-3-Isopropylmalate <=> alpha-Isopropylmalate (R10170, EC 4.2.1.33). Catalysed by 3-isopropylmalate/(R)-2-methylmalate dehydratase large subunit: leuC; 3-isopropylmalate/(R)-2-methylmalate dehydratase small subunit: leuD.
* (2R,3S)-3-Isopropylmalate => 4-Methyl-2-oxopentanoate. (2R,3S)-3-Isopropylmalate + NAD+ <=> 4-Methyl-2-oxopentanoate + CO2 + NADH + H+ (R10052, EC 1.1.1.85). Catalysed by 3-isopropylmalate dehydrogenase: leuB.
* L-Aspartate <=> Oxaloacetate. L-Aspartate + 2-Oxoglutarate <=> Oxaloacetate + L-Glutamate (R00355, EC 2.6.1.1). Catalysed by aspartate aminotransferase: H9L23_08740, H9L23_13640, H9L23_19695.
* L-Aspartate => L-Asparagine. ATP + L-Aspartate + L-Glutamine + H2O <=> AMP + Diphosphate + L-Asparagine + L-Glutamate (R00578, EC 6.3.5.4). Catalysed by asparagine synthase (glutamine-hydrolysing): asnB (H9L23_02735), asnB (H9L23_09485).
* L-Glutamate => L-Glutamine. ATP + L-Glutamate + Ammonia <=> ADP + Orthophosphate + L-Glutamine (R00253, EC 6.3.1.2). Catalysed by glutamine synthetase: H9L23_06145, H9L23_25825.
* L-Glutamine => L-Glutamate. 2 L-Glutamate + NADP+ <=> L-Glutamine + 2-Oxoglutarate + NADPH + H+ (R00114, EC 1.4.1.13). Catalysed by glutamate synthase (NADPH) large chain: gltB (H9L23_10515); glutamate synthase (NADPH) small chain: H9L23_10520.
* L-Threonine <=> Glycine. L-Threonine <=> Glycine + Acetaldehyde (R00751, EC 4.1.2.48). Catalysed by threonine aldolase: H9L23_03130.
* Glycine <=> L-Serine. 5,10-Methylenetetrahydrofolate + Glycine + H2O <=> Tetrahydrofolate + L-Serine (R00945, EC 2.1.2.1). Catalysed by glycine hydroxymethyltransferase: H9L23_20395.
* L-Serine => Pyruvate. L-Serine <=> Pyruvate + Ammonia (R00220, EC 4.3.1.17, 4.3.1.19). Catalysed by L-serine dehydratase: H9L23_22760; threonine dehydratase: ilvA.
* (S)-1-Pyrroline-5-carboxylate => L-Proline. L-Proline + NAD+ <=> (S)-1-Pyrroline-5-carboxylate + NADH + H+ (R01248, EC 1.5.1.2). Catalysed by pyrroline-5-carboxylate reductase: proC.
* O-Phospho-L-serine => L-Cysteine. O-Phospho-L-serine + Hydrogen sulfide <=> L-Cysteine + Orthophosphate (R07274, EC 2.5.1.47). Catalysed by cysteine synthase: H9L23_14515.
* L-Phenylalanine => L-Tyrosine. Tetrahydrobiopterin + L-Phenylalanine + Oxygen <=> Dihydrobiopterin + L-Tyrosine + H2O (R01795, EC 1.14.16.1). Catalysed by phenylalanine-4-hydroxylase: H9L23_04105.
* O-Acetyl-L-serine => S-Sulfo-L-cysteine. O-Acetyl-L-serine + Thiosulfate <=> S-Sulfo-L-cysteine + Acetate (R03132, EC 2.5.1.144). Catalysed by S-sulfo-L-cysteine synthase (O-acetyl-L-serine-dependent): cysM (H9L23_11765).
* L-Histidinol => L-Histidine. L-Histidinol + 2 NAD+ + H2O <=> L-Histidine + 2 NADH + 2 H+ (R01158, EC 1.1.1.23). Catalysed by histidinol dehydrogenase: hisD.
* L-Leucine <=> 4-Methyl-2-oxopentanoate. L-Leucine + 2-Oxoglutarate <=> 4-Methyl-2-oxopentanoate + L-Glutamate (R01090, EC 2.6.1.42). Catalysed by branched-chain amino acid aminotransferase: H9L23_15755, ilvE, H9L23_23640.

Modules complete in this genome
* Valine/isoleucine biosynthesis, pyruvate => valine / 2-oxobutanoate => isoleucine (M00019)
* Cysteine biosynthesis, serine => cysteine (M00021)
* Tryptophan biosynthesis, chorismate => tryptophan (M00023)
* Histidine biosynthesis, PRPP => histidine (M00026)
* Cysteine biosynthesis, homocysteine + serine => cysteine (M00338)
* Formaldehyde assimilation, ribulose monophosphate pathway (M00345)
* Citrate cycle, first carbon oxidation, oxaloacetate => 2-oxoglutarate (M00010)
* Glycolysis, core module involving three-carbon compounds (M00002)
* PRPP biosynthesis, ribose-5P => PRPP (M00005)
* Pentose phosphate pathway, non-oxidative phase, fructose-6P => ribose-5P (M00007)
* Proline biosynthesis, glutamate => proline (M00015)
* Threonine biosynthesis, aspartate => homoserine => threonine (M00018)
* Isoleucine biosynthesis, threonine => 2-oxobutanoate => isoleucine (M00570)
* Pentose phosphate pathway, archaea, fructose-6P => ribose-5P (M00580)
* Leucine biosynthesis, 2-oxoisovalerate => 2-oxoisocaproate (M00432)
